SRR9205695.asm1 (Gibbons-Lab/2021_microbiome_course_data): Central Metabolism
Organism: an organism or community that the file does not name
8 reactions and 12 genes.
The model file names no subsystems; reactions are grouped by the subsystem or pathway that their identifiers have in BiGG, VMH, KEGG or MetaCyc, so a group may be only a fragment of its pathway.

1. 1,3-propanediol dehydrogenase (13PPDH), EC 1.1.1.202
   3-Hydroxypropanal + H+ + NADH <-> 1,3-Propanediol + NAD+  (cytosol)
   Genes: k141_62_280

2. Glycerol-3-phosphate dehydrogenase (FAD) (G3PD), EC 1.1.5.3, 1.1.99.5
   FAD + Glycerol 3-phosphate <-> Dihydroxyacetone phosphate + FADH2  (cytosol)
   Genes: k141_61_10

3. Isobutyryl-CoA mutase (IBTMr), EC 5.4.99.13
   Butanoyl-CoA <-> Isobutyryl-CoA  (cytosol)
   Genes: k141_61_112

4. Inositol 2-dehydrogenase (INS2D), EC 1.1.1.18
   Myo-Inositol + NAD+ -> 2-Inosose + H+ + NADH  (cytosol)
   Genes: k141_39_230 or k141_39_232 or k141_4_79

5. 3-oxoacid CoA-transferase (Succinyl-CoA: acetoacetate) (OCOAT1), EC 2.8.3.5
   Acetoacetate + Succinyl-CoA <-> Acetoacetyl-CoA + Succinate  (cytosol)
   Genes: k141_33_4 or k141_60_32

6. Fumarate reductase / succinate dehydrogenase (irreversible) (periplasmic, membrane potential dissipating) (FRD2rpp)
   2 H+ [periplasm] + Menaquinone 8 [cytosol] + Succinate [cytosol] -> Fumarate [cytosol] + 2 H+ [cytosol] + Menaquinol 8 [cytosol]
   Genes: k141_4_104 and k141_4_105 and k141_4_106

7. Pyruvate,phosphate dikinase. (PPDK), EC 2.7.9.1
   ATP + Phosphate + Pyruvate -> AMP + H+ + Phosphoenolpyruvate + Diphosphate  (cytosol)
   Genes: k141_16_2

8. Vinylacetyl-CoA Delta-isomerase (VACOAI), EC 5.3.3.3
   Vinylacetyl-CoA <-> Crotonoyl-CoA  (cytosol)